Transport, Outer Membrane Porin in an organism or community that the file does not name (part 1 of 2)
Subsystem of iECD_1391 (pascalaldo/bigg_models_data), a genome-scale metabolic model of an organism or community that the file does not name. It holds 287 reactions and 7 genes.
The model file names no subsystems; reactions are grouped by the subsystem or pathway that their identifiers have in BiGG, VMH, KEGG or MetaCyc, so a group may be only a fragment of its pathway.

1. (R)-Propane-1,2-diol transport via diffusion (extracellular to periplasm)
   (R)-Propane-1,2-diol [extracellular space] ⇌ (R)-Propane-1,2-diol [periplasm]
   Genes: ECD_00238 or ECD_00933 or ECD_01348 or ECD_02142

2. (S)-Propane-1,2-diol transport via diffusion (extracellular to periplasm)
   (S)-Propane-1,2-diol [extracellular space] ⇌ (S)-Propane-1,2-diol [periplasm]
   Genes: ECD_00238 or ECD_00933 or ECD_01348 or ECD_02142

3. 23cAMP transport via diffusion (extracellular to periplasm)
   2',3'-Cyclic AMP [extracellular space] ⇌ 2',3'-Cyclic AMP [periplasm]
   Genes: ECD_00238 or ECD_00933 or ECD_01348 or ECD_02142

4. 23cCMP transport via diffusion (extracellular to periplasm)
   2',3'-Cyclic CMP [extracellular space] ⇌ 2',3'-Cyclic CMP [periplasm]
   Genes: ECD_00238 or ECD_00933 or ECD_01348 or ECD_02142

5. 23cGMP transport via diffusion (extracellular to periplasm)
   2',3'-Cyclic GMP [extracellular space] ⇌ 2',3'-Cyclic GMP [periplasm]
   Genes: ECD_00238 or ECD_00933 or ECD_01348 or ECD_02142

6. 23cUMP transport via diffusion (extracellular to periplasm)
   2',3'-Cyclic UMP [extracellular space] ⇌ 2',3'-Cyclic UMP [periplasm]
   Genes: ECD_00238 or ECD_00933 or ECD_01348 or ECD_02142

7. 2,3-diaminopropionate transport via diffusion
   2,3-diaminopropionate [extracellular space] ⇌ 2,3-diaminopropionate [periplasm]
   Genes: ECD_00238 or ECD_00933 or ECD_01348 or ECD_02142

8. meso-2,6-Diaminoheptanedioate transport via diffusion (extracellular to periplasm)
   meso-2,6-Diaminoheptanedioate [extracellular space] ⇌ meso-2,6-Diaminoheptanedioate [periplasm]
   Genes: ECD_00238 or ECD_00933 or ECD_01348 or ECD_02142

9. dihydroxyphenylacetaldehyde transport via diffusion (extracellular to periplasm)
   3,4-Dihydroxyphenylacetaldehyde [extracellular space] ⇌ 3,4-Dihydroxyphenylacetaldehyde [periplasm]
   Genes: ECD_00238 or ECD_00933 or ECD_01348 or ECD_02142

10. 3AMP transport via diffusion (extracellular to periplasm)
   3'-AMP [extracellular space] ⇌ 3'-AMP [periplasm]
   Genes: ECD_00238 or ECD_00933 or ECD_01348 or ECD_02142

11. 3CMP transport via diffusion (extracellular to periplasm)
   3'-cmp [extracellular space] ⇌ 3'-cmp [periplasm]
   Genes: ECD_00238 or ECD_00933 or ECD_01348 or ECD_02142

12. 3GMP transport via diffusion (extracellular to periplasm)
   3'-GMP [extracellular space] ⇌ 3'-GMP [periplasm]
   Genes: ECD_00933 or ECD_01348 or ECD_02142 or ECD_00238

13. 3-hydroxypropionate transport via diffusion (extracellular to periplasm)
   3-Hydroxypropanoate [extracellular space] ⇌ 3-Hydroxypropanoate [periplasm]
   Genes: ECD_01348 or ECD_00933 or ECD_02142 or ECD_00238

14. LalaDgluMdap (tripeptide) transport via diffusion (extracellular to periplasm)
   L-alanine-D-glutamate-meso-2,6-diaminoheptanedioate [extracellular space] ⇌ L-alanine-D-glutamate-meso-2,6-diaminoheptanedioate [periplasm]
   Genes: ECD_00238 or ECD_00933 or ECD_01348 or ECD_02142

15. 3UMP transport via diffusion (extracellular to periplasm)
   3'-UMP [extracellular space] ⇌ 3'-UMP [periplasm]
   Genes: ECD_00238 or ECD_00933 or ECD_01348 or ECD_02142

16. 4-hydroxyphenylacetaldehyde transport via diffusion (extracellular to periplasm)
   4-Hydroxyphenylacetaldehyde [extracellular space] ⇌ 4-Hydroxyphenylacetaldehyde [periplasm]
   Genes: ECD_00238 or ECD_00933 or ECD_01348 or ECD_02142

17. LalaDgluMdapDala (pentapeptide) transport via diffusion (extracellular to periplasm)
   L-alanine-D-glutamate-meso-2,6-diaminoheptanedioate-D-alanine [extracellular space] ⇌ L-alanine-D-glutamate-meso-2,6-diaminoheptanedioate-D-alanine [periplasm]
   Genes: ECD_00238 or ECD_00933 or ECD_01348 or ECD_02142

18. 5-Dehydro-D-gluconate transport via diffusion (extracellular to periplasm)
   5-Dehydro-D-gluconate [extracellular space] ⇌ 5-Dehydro-D-gluconate [periplasm]
   Genes: ECD_00238 or ECD_00933 or ECD_02142 or ECD_01348

19. 5-Methylthio-D-ribose transport via proton diffusion (extracellular to periplasm)
   5-Methylthio-D-ribose [extracellular space] ⇌ 5-Methylthio-D-ribose [periplasm]
   Genes: ECD_01348 or ECD_00933 or ECD_02142 or ECD_00238

20. 4-aminobutyrate transport via diffusion (extracellular to periplasm)
   4-Aminobutanoate [extracellular space] ⇌ 4-Aminobutanoate [periplasm]
   Genes: ECD_00238 or ECD_00933 or ECD_01348 or ECD_02142

21. acetoacetate transport via diffusion (extracellular to periplasm)
   Acetoacetate [extracellular space] ⇌ Acetoacetate [periplasm]
   Genes: ECD_00238 or ECD_00933 or ECD_01348 or ECD_02142

22. acetaldehyde transport via diffusion (extracellular to periplasm)
   Acetaldehyde [extracellular space] ⇌ Acetaldehyde [periplasm]
   Genes: ECD_00238 or ECD_00933 or ECD_01348 or ECD_02142

23. N-acetyl-D-galactosamine 1-phosphate transport via diffusion (extracellular to periplasm)
   N-Acetyl-D-galactosamine 1-phosphate [extracellular space] ⇌ N-Acetyl-D-galactosamine 1-phosphate [periplasm]
   Genes: ECD_00238 or ECD_00933 or ECD_01348 or ECD_02142

24. N-acetyl-D-galactosamine transport via diffusion (extracellular to periplasm)
   N-Acetyl-D-galactosamine [extracellular space] ⇌ N-Acetyl-D-galactosamine [periplasm]
   Genes: ECD_00238 or ECD_00933 or ECD_01348 or ECD_02142

25. N-acetyl-D-glucosamine 1-phosphate transport via diffusion (extracellular to periplasm)
   N-Acetyl-D-glucosamine 1-phosphate [extracellular space] ⇌ N-Acetyl-D-glucosamine 1-phosphate [periplasm]
   Genes: ECD_00238 or ECD_00933 or ECD_01348 or ECD_02142

26. N-Acetyl-D-glucosamine transport via diffusion (extracellular to periplasm)
   N-Acetyl-D-glucosamine [extracellular space] ⇌ N-Acetyl-D-glucosamine [periplasm]
   Genes: ECD_00238 or ECD_00933 or ECD_01348 or ECD_02142

27. N-acetyl-D-mannosamine transport via diffusion (extracellular to periplasm)
   N-Acetyl-D-mannosamine [extracellular space] ⇌ N-Acetyl-D-mannosamine [periplasm]
   Genes: ECD_00238 or ECD_00933 or ECD_01348 or ECD_02142

28. N-acetylmuramate transport via diffusion (extracellular to periplasm)
   N-Acetylmuramate [extracellular space] → N-Acetylmuramate [periplasm]
   Genes: ECD_00238 or ECD_00933 or ECD_01348 or ECD_02142

29. O-Acetyl-L-serine transport via diffusion (extracellular to periplasm)
   O-Acetyl-L-serine [extracellular space] ⇌ O-Acetyl-L-serine [periplasm]
   Genes: ECD_01348 or ECD_02142 or ECD_00238 or ECD_00933

30. Acetate transport via diffusion (extracellular to periplasm)
   Acetate [extracellular space] ⇌ Acetate [periplasm]
   Genes: ECD_00238 or ECD_00933 or ECD_01348 or ECD_02142

31. adenine transport via diffusion (extracellular to periplasm)
   Adenine [extracellular space] ⇌ Adenine [periplasm]
   Genes: ECD_00238 or ECD_00933 or ECD_01348 or ECD_02142

32. agmatine transport via diffusion (extracellular to periplasm)
   Agmatine [extracellular space] ⇌ Agmatine [periplasm]
   Genes: ECD_00238 or ECD_00933 or ECD_01348 or ECD_02142

33. alpha-ketoglutarate transport via diffusion (extracellular to periplasm)
   2-Oxoglutarate [extracellular space] ⇌ 2-Oxoglutarate [periplasm]
   Genes: ECD_00238 or ECD_00933 or ECD_01348 or ECD_02142

34. D-alanyl-D-alanine (DalaDala) transport via diffusion (extracellular to periplasm)
   D-Alanyl-D-alanine [extracellular space] ⇌ D-Alanyl-D-alanine [periplasm]
   Genes: ECD_00238 or ECD_00933 or ECD_01348 or ECD_02142

35. L-alanine transport via diffusion (extracellular to periplasm)
   L-Alanine [extracellular space] ⇌ L-Alanine [periplasm]
   Genes: ECD_00238 or ECD_00933 or ECD_01348 or ECD_02142

36. allantoin transport via diffusion (extracellular to periplasm)
   Allantoin [extracellular space] ⇌ Allantoin [periplasm]
   Genes: ECD_00238 or ECD_00933 or ECD_01348 or ECD_02142

37. Allose transport via diffusion (extracellular to periplasm)
   D-Allose [extracellular space] ⇌ D-Allose [periplasm]
   Genes: ECD_00238 or ECD_00933 or ECD_01348 or ECD_02142

38. AMP transport via diffusion (extracellular to periplasm)
   AMP [extracellular space] ⇌ AMP [periplasm]
   Genes: ECD_02142 or ECD_00933 or ECD_01348 or ECD_00238

39. GlcNAc-anhMurNAc transport via diffusion (extracellular to periplasm)
   N-Acetyl-D-glucosamine(anhydrous)N-Acetylmuramic acid [extracellular space] ⇌ N-Acetyl-D-glucosamine(anhydrous)N-Acetylmuramic acid [periplasm]
   Genes: ECD_00238 or ECD_00933 or ECD_01348 or ECD_02142

40. arbutin transport via diffusion (extracellular to periplasm)
   Arbutin [extracellular space] → Arbutin [periplasm]
   Genes: ECD_02142 or ECD_01348 or ECD_00238 or ECD_00933

41. L-arabinose transport via diffusion (extracellular to periplasm)
   L-Arabinose [extracellular space] ⇌ L-Arabinose [periplasm]
   Genes: ECD_00238 or ECD_00933 or ECD_01348 or ECD_02142

42. L-arginine transport via diffusion (extracellular to periplasm)
   L-Arginine [extracellular space] ⇌ L-Arginine [periplasm]
   Genes: ECD_00238 or ECD_00933 or ECD_01348 or ECD_02142

43. L-ascorbate transport via diffusion (extracellular to periplasm)
   L-Ascorbate [extracellular space] ⇌ L-Ascorbate [periplasm]
   Genes: ECD_00238 or ECD_00933 or ECD_01348 or ECD_02142

44. L-asparagine transport via diffusion (extracellular to periplasm)
   L-Asparagine [extracellular space] ⇌ L-Asparagine [periplasm]
   Genes: ECD_00238 or ECD_00933 or ECD_01348 or ECD_02142

45. arsenite transport via diffusion (extracellular to periplasm)
   arsenite [extracellular space] ⇌ arsenite [periplasm]
   Genes: ECD_00238 or ECD_00933 or ECD_01348 or ECD_02142

46. L-aspartate transport via diffusion (extracellular to periplasm)
   L-Aspartate [extracellular space] ⇌ L-Aspartate [periplasm]
   Genes: ECD_00238 or ECD_00933 or ECD_01348 or ECD_02142

47. beta-alanine transport via diffusion (extracellular to periplasm)
   beta-Alanine [extracellular space] ⇌ beta-Alanine [periplasm]
   Genes: ECD_00238 or ECD_00933 or ECD_01348 or ECD_02142

48. Biotin transport via diffusion (extracellular to periplasm)
   Biotin [extracellular space] ⇌ Biotin [periplasm]
   Genes: ECD_02142 or ECD_01348 or ECD_00238 or ECD_00933

49. butanesulfonate transport via diffusion (extracellular to periplasm)
   butanesulfonate [extracellular space] ⇌ butanesulfonate [periplasm]
   Genes: ECD_00238 or ECD_00933 or ECD_01348 or ECD_02142

50. Butyrate transport via diffusion (extracellular to periplasm)
   Butyrate (n-C4:0) [extracellular space] ⇌ Butyrate (n-C4:0) [periplasm]
   Genes: ECD_00238 or ECD_00933 or ECD_01348 or ECD_02142

51. calcium (Ca+2) transport via diffusion (extracellular to periplasm), EC 3.6.3.8
   Calcium [extracellular space] ⇌ Calcium [periplasm]
   Genes: ECD_00238 or ECD_00933 or ECD_01348 or ECD_02142

52. cadmium (Cd+2) transport via diffusion (extracellular to periplasm)
   Cadmium [extracellular space] ⇌ Cadmium [periplasm]
   Genes: ECD_00238 or ECD_00933 or ECD_01348 or ECD_02142

53. L-Cysteinylglycine transport via diffusion (extracellular to periplasm)
   Cys-Gly [extracellular space] ⇌ Cys-Gly [periplasm]
   Genes: ECD_00238 or ECD_00933 or ECD_01348 or ECD_02142

54. choline transport via diffusion (extracellular to periplasm)
   Choline [extracellular space] ⇌ Choline [periplasm]
   Genes: ECD_00238 or ECD_00933 or ECD_01348 or ECD_02142

55. chitobiose transport via diffusion (extracellular to periplasm)
   N,N'-diacetylchitobiose [extracellular space] ⇌ N,N'-diacetylchitobiose [periplasm]
   Genes: ECD_02142 or ECD_00933 or ECD_01348 or ECD_00238

56. citrate transport via diffusion (extracellular to periplasm)
   Citrate [extracellular space] ⇌ Citrate [periplasm]
   Genes: ECD_00238 or ECD_00933 or ECD_01348 or ECD_02142

57. chloride (Cl-1) transport via diffusion (extracellular to periplasm)
   Chloride [extracellular space] ⇌ Chloride [periplasm]
   Genes: ECD_00238 or ECD_00933 or ECD_01348 or ECD_02142

58. CMP transport via diffusion (extracellular to periplasm)
   CMP [extracellular space] ⇌ CMP [periplasm]
   Genes: ECD_00238 or ECD_00933 or ECD_01348 or ECD_02142

59. Chloramphenicol transport via diffusion (extracellular to periplasm)
   Chloramphenicol [extracellular space] ⇌ Chloramphenicol [periplasm]
   Genes: ECD_01348 or ECD_02142 or ECD_00933 or ECD_00238

60. CO2 transport via diffusion (extracellular to periplasm)
   CO2 [extracellular space] ⇌ CO2 [periplasm]
   Genes: ECD_00238 or ECD_00933 or ECD_01348 or ECD_02142

61. cobalt (Co+2) transport via diffusion (extracellular to periplasm)
   Co2+ [extracellular space] ⇌ Co2+ [periplasm]
   Genes: ECD_00238 or ECD_00933 or ECD_01348 or ECD_02142

62. D-carnitine transport via diffusion (extracellular to periplasm)
   D-Carnitine [extracellular space] ⇌ D-Carnitine [periplasm]
   Genes: ECD_01348 or ECD_02142 or ECD_00933 or ECD_00238

63. L-carnitine transport via diffusion (extracellular to periplasm)
   L-Carnitine [extracellular space] ⇌ L-Carnitine [periplasm]
   Genes: ECD_00238 or ECD_00933 or ECD_01348 or ECD_02142

64. cytosine transport via diffusion (extracellular to periplasm)
   Cytosine [extracellular space] ⇌ Cytosine [periplasm]
   Genes: ECD_00238 or ECD_00933 or ECD_01348 or ECD_02142

65. copper (Cu+2) transport via diffusion (extracellular to periplasm)
   Cu2+ [extracellular space] ⇌ Cu2+ [periplasm]
   Genes: ECD_02142 or ECD_00238 or ECD_00933 or ECD_01348

66. copper (Cu+1) transport via diffusion (extracellular to periplasm)
   Cu+ [extracellular space] ⇌ Cu+ [periplasm]
   Genes: ECD_00238 or ECD_00933 or ECD_01348 or ECD_02142

67. Cyanide transport via diffusion (extracellular to periplasm)
   Hydrogen cyanide [extracellular space] ⇌ Hydrogen cyanide [periplasm]
   Genes: ECD_00238 or ECD_00933 or ECD_01348 or ECD_02142

68. Cyanate transport via diffusion (extracellular to periplasm)
   Cyanate [extracellular space] ⇌ Cyanate [periplasm]
   Genes: ECD_00238 or ECD_00933 or ECD_01348 or ECD_02142

69. D-cysteine transport via diffusion (extracellular to periplasm)
   D-Cysteine [extracellular space] ⇌ D-Cysteine [periplasm]
   Genes: ECD_00238 or ECD_00933 or ECD_01348 or ECD_02142

70. L-cysteine transport via diffusion (extracellular to periplasm)
   L-Cysteine [extracellular space] ⇌ L-Cysteine [periplasm]
   Genes: ECD_00238 or ECD_00933 or ECD_01348 or ECD_02142

71. cytidine transport via diffusion (extracellular to periplasm)
   Cytidine [extracellular space] ⇌ Cytidine [periplasm]
   Genes: ECD_00238 or ECD_00933 or ECD_01348 or ECD_02142

72. D-Alanine transport via diffusion (extracellular to periplasm)
   D-Alanine [extracellular space] ⇌ D-Alanine [periplasm]
   Genes: ECD_00238 or ECD_00933 or ECD_01348 or ECD_02142

73. dAMP transport via diffusion (extracellular to periplasm)
   dAMP [extracellular space] ⇌ dAMP [periplasm]
   Genes: ECD_00238 or ECD_00933 or ECD_01348 or ECD_02142

74. 1,5-Diaminopentane transport via diffusion (extracellular to periplasm)
   1,5-Diaminopentane [extracellular space] ⇌ 1,5-Diaminopentane [periplasm]
   Genes: ECD_00238 or ECD_00933 or ECD_01348 or ECD_02142

75. Decanoate transport via diffusion (extracellular to periplasm)
   Decanoate (n-C10:0) [extracellular space] ⇌ Decanoate (n-C10:0) [periplasm]
   Genes: ECD_00238 or ECD_00933 or ECD_01348 or ECD_02142

76. dCMP transport via diffusion (extracellular to periplasm)
   dCMP [extracellular space] ⇌ dCMP [periplasm]
   Genes: ECD_00238 or ECD_00933 or ECD_01348 or ECD_02142

77. 2-dehydro-3-deoxy-D-gluconate transport via diffusion (extracellular to periplasm)
   2-Dehydro-3-deoxy-D-gluconate [extracellular space] ⇌ 2-Dehydro-3-deoxy-D-gluconate [periplasm]
   Genes: ECD_00933 or ECD_01348 or ECD_02142 or ECD_00238

78. dGMP transport via diffusion (extracellular to periplasm)
   dGMP [extracellular space] ⇌ dGMP [periplasm]
   Genes: ECD_00238 or ECD_00933 or ECD_01348 or ECD_02142

79. deoxyguanosine transport via diffusion (extracellular to periplasm)
   Deoxyguanosine [extracellular space] ⇌ Deoxyguanosine [periplasm]
   Genes: ECD_00238 or ECD_00933 or ECD_01348 or ECD_02142

80. Dihydroxyacetone transport via diffusion (extracellular to periplasm)
   Dihydroxyacetone [extracellular space] ⇌ Dihydroxyacetone [periplasm]
   Genes: ECD_00238 or ECD_00933 or ECD_01348 or ECD_02142

81. dIMP transport via diffusion (extracellular to periplasm)
   dIMP [extracellular space] ⇌ dIMP [periplasm]
   Genes: ECD_00238 or ECD_00933 or ECD_01348 or ECD_02142

82. deoxyinosine transport via diffusion (extracellular to periplasm)
   Deoxyinosine [extracellular space] ⇌ Deoxyinosine [periplasm]
   Genes: ECD_00238 or ECD_00933 or ECD_01348 or ECD_02142

83. Dimethyl sulfoxide transport via diffusion (extracellular to periplasm)
   Dimethyl sulfoxide [extracellular space] ⇌ Dimethyl sulfoxide [periplasm]
   Genes: ECD_00238 or ECD_00933 or ECD_01348 or ECD_02142

84. Dimethyl sulfide transport via diffusion (extracellular to periplasm)
   Dimethyl sulfide [extracellular space] ⇌ Dimethyl sulfide [periplasm]
   Genes: ECD_00238 or ECD_00933 or ECD_01348 or ECD_02142

85. dopamine transport via diffusion (extracellular to periplasm)
   Dopamine [extracellular space] ⇌ Dopamine [periplasm]
   Genes: ECD_00238 or ECD_00933 or ECD_01348 or ECD_02142

86. Doxorubicin transport via diffusion (extracellular to periplasm)
   doxorubicin [extracellular space] ⇌ doxorubicin [periplasm]
   Genes: ECD_01348 or ECD_02142 or ECD_00933 or ECD_00238

87. D-serine transport via diffusion (extracellular to periplasm)
   D-Serine [extracellular space] ⇌ D-Serine [periplasm]
   Genes: ECD_00238 or ECD_00933 or ECD_01348 or ECD_02142

88. dTMP transport via diffusion (extracellular to periplasm)
   dTMP [extracellular space] ⇌ dTMP [periplasm]
   Genes: ECD_00238 or ECD_00933 or ECD_01348 or ECD_02142

89. dUMP transport via diffusion (extracellular to periplasm)
   dUMP [extracellular space] ⇌ dUMP [periplasm]
   Genes: ECD_00238 or ECD_00933 or ECD_01348 or ECD_02142

90. ethanolamine transport via diffusion (extracellular)
   Ethanolamine [extracellular space] ⇌ Ethanolamine [periplasm]
   Genes: ECD_00238 or ECD_00933 or ECD_01348 or ECD_02142

91. ethanesulfonate transport via diffusion (extracellular to periplasm)
   ethanesulfonate [extracellular space] ⇌ ethanesulfonate [periplasm]
   Genes: ECD_00238 or ECD_00933 or ECD_01348 or ECD_02142

92. ethanol transport via diffusion (extracellular to periplasm)
   Ethanol [extracellular space] ⇌ Ethanol [periplasm]
   Genes: ECD_00238 or ECD_00933 or ECD_01348 or ECD_02142

93. fructose 6-phosphate transport via diffusion (extracellular to periplasm)
   D-Fructose 6-phosphate [extracellular space] ⇌ D-Fructose 6-phosphate [periplasm]
   Genes: ECD_00238 or ECD_00933 or ECD_01348 or ECD_02142

94. formaldehyde transport via diffusion (extracellular to periplasm)
   Formaldehyde [extracellular space] ⇌ Formaldehyde [periplasm]
   Genes: ECD_00238 or ECD_00933 or ECD_01348 or ECD_02142

95. iron (II) transport via diffusion (extracellular to periplasm)
   Fe2+ [extracellular space] ⇌ Fe2+ [periplasm]
   Genes: ECD_00238 or ECD_00933 or ECD_01348 or ECD_02142

96. iron (III) transport via diffusion (extracellular to periplasm)
   Fe3+ [extracellular space] ⇌ Fe3+ [periplasm]
   Genes: ECD_00238 or ECD_00933 or ECD_01348 or ECD_02142

97. formate transport via diffusion (extracellular to periplasm)
   Formate [extracellular space] ⇌ Formate [periplasm]
   Genes: ECD_00238 or ECD_00933 or ECD_01348 or ECD_02142

98. fructoselysine transporter via diffusion (extracellular)
   fructoselysine [extracellular space] ⇌ fructoselysine [periplasm]
   Genes: ECD_00238 or ECD_00933 or ECD_01348 or ECD_02142

99. D-fructuronate transport via diffusion (extracellular)
   D-Fructuronate [extracellular space] ⇌ D-Fructuronate [periplasm]
   Genes: ECD_00238 or ECD_00933 or ECD_01348 or ECD_02142

100. D-fructose transport via diffusion (extracellular to periplasm)
   D-Fructose [extracellular space] ⇌ D-Fructose [periplasm]
   Genes: ECD_00238 or ECD_00933 or ECD_01348 or ECD_02142

101. L-fucose transport via diffusion (extracellular to periplasm)
   L-Fucose [extracellular space] ⇌ L-Fucose [periplasm]
   Genes: ECD_00238 or ECD_00933 or ECD_01348 or ECD_02142

102. Fumarate transport via diffusion (extracellular to periplasm)
   Fumarate [extracellular space] ⇌ Fumarate [periplasm]
   Genes: ECD_00238 or ECD_00933 or ECD_01348 or ECD_02142

103. Fusidic acid transport via diffusion (extracellular to periplasm)
   fusidic acid [extracellular space] ⇌ fusidic acid [periplasm]
   Genes: ECD_01348 or ECD_02142 or ECD_00933 or ECD_00238

104. D-glucose 1-phosphate transport via diffusion
   D-Glucose 1-phosphate [extracellular space] ⇌ D-Glucose 1-phosphate [periplasm]
   Genes: ECD_00238 or ECD_00933 or ECD_01348 or ECD_02142

105. glycero-3-phosphocholine transport via diffusion (extracellular to periplasm)
   sn-Glycero-3-phosphocholine [extracellular space] ⇌ sn-Glycero-3-phosphocholine [periplasm]
   Genes: ECD_00238 or ECD_00933 or ECD_01348 or ECD_02142

106. glycero-3-phosphoethanolamine transport via diffusion (extracellular to periplasm)
   sn-Glycero-3-phosphoethanolamine [extracellular space] ⇌ sn-Glycero-3-phosphoethanolamine [periplasm]
   Genes: ECD_00933 or ECD_01348 or ECD_02142 or ECD_00238

107. glycerophoglycerol transport via diffusion (extracellular to periplasm)
   Glycerophosphoglycerol [extracellular space] ⇌ Glycerophosphoglycerol [periplasm]
   Genes: ECD_00238 or ECD_00933 or ECD_01348 or ECD_02142

108. glycero-3-phospho-1-inositol transport via diffusion (extracellular to periplasm)
   sn-Glycero-3-phospho-1-inositol [extracellular space] ⇌ sn-Glycero-3-phospho-1-inositol [periplasm]
   Genes: ECD_00238 or ECD_00933 or ECD_01348 or ECD_02142

109. glycerophosphserine transport via diffusion (extracellular to periplasm)
   Glycerophosphoserine [extracellular space] ⇌ Glycerophosphoserine [periplasm]
   Genes: ECD_00238 or ECD_00933 or ECD_01348 or ECD_02142

110. glucose 6-phosphate transport via diffusion (extracellular to periplasm)
   D-Glucose 6-phosphate [extracellular space] ⇌ D-Glucose 6-phosphate [periplasm]
   Genes: ECD_00238 or ECD_00933 or ECD_01348 or ECD_02142

111. D-galactose 1-phosphate transport via diffusion (extracellular to periplasm)
   alpha-D-Galactose 1-phosphate [extracellular space] ⇌ alpha-D-Galactose 1-phosphate [periplasm]
   Genes: ECD_00238 or ECD_00933 or ECD_01348 or ECD_02142

112. beta D-galactose transport via diffusion (extracellular to periplasm)
   beta D-Galactose [extracellular space] ⇌ beta D-Galactose [periplasm]
   Genes: ECD_00238 or ECD_00933 or ECD_01348 or ECD_02142

113. L-galactonate transport via diffusion (extracellular to periplasm)
   L-Galactonate [extracellular space] ⇌ L-Galactonate [periplasm]
   Genes: ECD_02142 or ECD_01348 or ECD_00933 or ECD_00238

114. D-galactonate transport via diffusion (extracellular to periplasm)
   D-Galactonate [extracellular space] ⇌ D-Galactonate [periplasm]
   Genes: ECD_00238 or ECD_00933 or ECD_01348 or ECD_02142

115. D-galactarte transport via diffusion (extracellular to periplasm)
   D-Galactarate [extracellular space] ⇌ D-Galactarate [periplasm]
   Genes: ECD_00238 or ECD_00933 or ECD_01348 or ECD_02142

116. Galactitol transport via diffusion (extracellular to periplasm)
   Galactitol [extracellular space] ⇌ Galactitol [periplasm]
   Genes: ECD_00238 or ECD_00933 or ECD_01348 or ECD_02142

117. D-galacturonate transport via diffusion (extracellular to periplasm)
   D-Galacturonate [extracellular space] ⇌ D-Galacturonate [periplasm]
   Genes: ECD_00238 or ECD_00933 or ECD_01348 or ECD_02142

118. D-galactose transport via diffusion (extracellular to periplasm)
   D-Galactose [extracellular space] ⇌ D-Galactose [periplasm]
   Genes: ECD_00238 or ECD_00933 or ECD_01348 or ECD_02142

119. D-glucosamine 6-phosphate transport via diffusion (extracellular to periplasm)
   D-Glucosamine 6-phosphate [extracellular space] ⇌ D-Glucosamine 6-phosphate [periplasm]
   Genes: ECD_00238 or ECD_00933 or ECD_01348 or ECD_02142

120. D-glucosamine transport via diffusion (extracellular to periplasm)
   D-Glucosamine [extracellular space] ⇌ D-Glucosamine [periplasm]
   Genes: ECD_00238 or ECD_00933 or ECD_01348 or ECD_02142

121. gamma-butyrobetaine transport via diffusion (extracellular to periplasm)
   gamma-butyrobetaine [extracellular space] ⇌ gamma-butyrobetaine [periplasm]
   Genes: ECD_00238 or ECD_00933 or ECD_01348 or ECD_02142

122. GDP transport via diffusion (extracellular to periplasm)
   GDP [extracellular space] ⇌ GDP [periplasm]
   Genes: ECD_01348 or ECD_02142 or ECD_00933 or ECD_00238

123. D-gluconate transport via diffusion (extracellular to periplasm)
   D-Gluconate [extracellular space] ⇌ D-Gluconate [periplasm]
   Genes: ECD_00238 or ECD_00933 or ECD_01348 or ECD_02142

124. D-glucarate transport via diffusion (extracellular to periplasm)
   D-Glucarate [extracellular space] ⇌ D-Glucarate [periplasm]
   Genes: ECD_00238 or ECD_00933 or ECD_01348 or ECD_02142

125. D-glucuronate 1-phosphate transport via diffusion (extracellular to periplasm)
   D-Glucuronate 1-phosphate [extracellular space] ⇌ D-Glucuronate 1-phosphate [periplasm]
   Genes: ECD_00238 or ECD_00933 or ECD_01348 or ECD_02142

126. D-glucuronat transport via diffusion (extracellular to periplasm)
   D-Glucuronate [extracellular space] ⇌ D-Glucuronate [periplasm]
   Genes: ECD_00238 or ECD_00933 or ECD_01348 or ECD_02142

127. glucose transport via diffusion (extracellular to periplasm)
   D-Glucose [extracellular space] ⇌ D-Glucose [periplasm]
   Genes: ECD_00238 or ECD_00933 or ECD_01348 or ECD_02142

128. L-glutamine transport via diffusion (extracellular to periplasm)
   L-Glutamine [extracellular space] ⇌ L-Glutamine [periplasm]
   Genes: ECD_00238 or ECD_00933 or ECD_01348 or ECD_02142

129. L-glutamate transport via diffusion (extracellular to periplasm)
   L-Glutamate [extracellular space] ⇌ L-Glutamate [periplasm]
   Genes: ECD_00238 or ECD_00933 or ECD_01348 or ECD_02142

130. Glyceraldehyde transport via diffusion (extracellular to periplasm)
   D-Glyceraldehyde [extracellular space] ⇌ D-Glyceraldehyde [periplasm]
   Genes: ECD_00238 or ECD_00933 or ECD_01348 or ECD_02142

131. Glycine betaine transport via diffusion (extracellular to periplasm)
   Glycine betaine [extracellular space] ⇌ Glycine betaine [periplasm]
   Genes: ECD_00238 or ECD_00933 or ECD_01348 or ECD_02142

132. Glycerol-2-phosphate transport via diffusion (extracellular to periplasm)
   Glycerol 2-phosphate [extracellular space] ⇌ Glycerol 2-phosphate [periplasm]
   Genes: ECD_02142 or ECD_00238 or ECD_00933 or ECD_01348

133. Glycerol-3-phosphate transport via diffusion (extracellular to periplasm)
   Glycerol 3-phosphate [extracellular space] ⇌ Glycerol 3-phosphate [periplasm]
   Genes: ECD_00238 or ECD_00933 or ECD_01348 or ECD_02142

134. D-glycerate transport via diffusion (extracellular to periplasm)
   (R)-Glycerate [extracellular space] ⇌ (R)-Glycerate [periplasm]
   Genes: ECD_00238 or ECD_00933 or ECD_01348 or ECD_02142

135. glycolate transport via diffusion (extracellular to periplasm)
   Glycolate [extracellular space] ⇌ Glycolate [periplasm]
   Genes: ECD_00238 or ECD_00933 or ECD_01348 or ECD_02142

136. glycerol transport via diffusion (extracellular to periplasm)
   Glycerol [extracellular space] ⇌ Glycerol [periplasm]
   Genes: ECD_00238 or ECD_00933 or ECD_01348 or ECD_02142

137. Glycine transport via diffusion (extracellular to periplasm)
   Glycine [extracellular space] ⇌ Glycine [periplasm]
   Genes: ECD_00238 or ECD_00933 or ECD_01348 or ECD_02142

138. GMP transport via diffusion (extracellular to periplasm)
   GMP [extracellular space] ⇌ GMP [periplasm]
   Genes: ECD_01348 or ECD_02142 or ECD_00238 or ECD_00933

139. guanosine transport via diffusion (extracellular to periplasm)
   Guanosine [extracellular space] ⇌ Guanosine [periplasm]
   Genes: ECD_00238 or ECD_00933 or ECD_01348 or ECD_02142

140. glutathione (ox) transport via diffusion (extracellular to periplasm)
   Oxidized glutathione [extracellular space] ⇌ Oxidized glutathione [periplasm]
   Genes: ECD_00238 or ECD_00933 or ECD_01348 or ECD_02142

141. glutathione transport via diffusion (extracellular to periplasm)
   Reduced glutathione [extracellular space] ⇌ Reduced glutathione [periplasm]
   Genes: ECD_00238 or ECD_00933 or ECD_01348 or ECD_02142